A KEGG organism pathway
Organism: Methanonatronarchaeum sp. AMET6-2 (Prokaryotes > Archaea > Methanobacteriota > Methanonatronarchaeum)
Derived from the reference map by orthology, which does not show that the pathway is active here.

## Reactions
- UDP-glucose => UDP-glucuronate. UDP-glucose + H2O + 2 NAD+ <=> UDP-glucuronate + 2 NADH + 2 H+ (R00286, EC 1.1.1.22). Catalysed by UDPglucose 6-dehydrogenase: MU439_06375.
- D-Glucose 1-phosphate => dTDP-glucose. dTTP + D-Glucose 1-phosphate <=> Diphosphate + dTDP-glucose (R02328, EC 2.7.7.24). Catalysed by glucose-1-phosphate thymidylyltransferase: MU439_00515.
- 3-Deoxy-D-manno-octulosonate 8-phosphate => 3-Deoxy-D-manno-octulosonate. 3-Deoxy-D-manno-octulosonate 8-phosphate + H2O <=> 3-Deoxy-D-manno-octulosonate + Orthophosphate (R03350, EC 3.1.3.45). Catalysed by 3-deoxy-D-manno-octulosonate 8-phosphate phosphatase (KDO 8-P phosphatase): MU439_01240.
- D-Mannose 1-phosphate <=> GDP-mannose. GTP + D-Mannose 1-phosphate <=> Diphosphate + GDP-mannose (R00885, EC 2.7.7.13). Catalysed by mannose-1-phosphate guanylyltransferase: MU439_01535.

Name of this pathway: O-Antigen nucleotide sugar biosynthesis - Methanonatronarchaeum sp. AMET6-2
KEGG pathway meam00541
Class: Metabolism > Glycan biosynthesis and metabolism
